One subsystem of BiGGr 562_63041, a genome-scale metabolic model of Escherichia coli (genome 562.63041): 9 reactions and 34 genes.
The model file names no subsystems; reactions are grouped by the subsystem or pathway that their identifiers have in BiGG, VMH, KEGG or MetaCyc, so a group may be only a fragment of its pathway.

1. acetate kinase, EC 2.7.2.1, 2.7.2.15
   acetate + ATP(4-) <=> acetyl phosphate(2-) + ADP(3-)  (cytosol)
   Genes: AOPENELP_01464 or AOPENELP_01934 or AOPENELP_00641
   Rhea 11352

2. phosphotransacetylase, EC 2.3.1.8
   acetyl-CoA(4-) + phosphate <=> acetyl phosphate(2-) + coenzyme A(4-)  (cytosol)
   Genes: AOPENELP_01463 or AOPENELP_01325
   Rhea 19521

3. acetaldehyde dehydrogenase (acetylating), EC 1.2.1.10
   acetaldehyde + coenzyme A(4-) + NAD(1-) <=> acetyl-CoA(4-) + hydron + NADH(2-)  (cytosol)
   Genes: AOPENELP_03415 or AOPENELP_02509
   Rhea 23288

4. alcohol dehydrogenase (ethanol), EC 1.1.1.1, 1.1.1.71
   ethanol + NAD(1-) <=> acetaldehyde + hydron + NADH(2-)  (cytosol)
   Genes: AOPENELP_02509 or AOPENELP_02302
   Rhea 25290

5. oxaloacetate decarboxylase, EC 1.1.1.38, 1.1.1.40, 4.1.1.3
   hydron + oxaloacetate(2-) => CO2 + pyruvate  (cytosol)
   Genes: AOPENELP_01933
   Rhea 15641

6. pyruvate formate lyase, EC 2.3.1.54
   coenzyme A(4-) + pyruvate => acetyl-CoA(4-) + formate  (cytosol)
   Genes: (AOPENELP_02842 and AOPENELP_02841) or (AOPENELP_02842 and AOPENELP_00642) or (AOPENELP_04255 and AOPENELP_04254) or (AOPENELP_02842 and AOPENELP_02841 and AOPENELP_01196)
   Rhea 11844

7. Formate-hydrogen lyase
   formate + hydron => CO2 + dihydrogen  (cytosol)
   Genes: (AOPENELP_04108 and AOPENELP_01287 and AOPENELP_01289 and AOPENELP_01291 and AOPENELP_01295 and AOPENELP_01294 and AOPENELP_01290 and AOPENELP_01286 and AOPENELP_01288 and AOPENELP_01293 and AOPENELP_01297) or (AOPENELP_04108 and AOPENELP_01077 and AOPENELP_01076 and AOPENELP_01075 and AOPENELP_01079 and AOPENELP_01078 and AOPENELP_01080)
   Rhea 27610 Closed in the default model.

8. D-lactate dehydrogenase, EC 1.1.1.28
   (R)-lactate + NAD(1-) <=> hydron + NADH(2-) + pyruvate  (cytosol)
   Genes: AOPENELP_02395
   Rhea 16369

9. acetyl-CoA synthetase, EC 6.2.1.1
   acetate + ATP(4-) + coenzyme A(4-) => acetyl-CoA(4-) + adenosine 5'-monophosphate(2-) + diphosphate(3-)  (cytosol)
   Genes: AOPENELP_04119
   Rhea 23176

Genes: AOPENELP_03415, AOPENELP_02509, AOPENELP_04119, AOPENELP_02842, AOPENELP_02841, AOPENELP_00642, AOPENELP_04255, AOPENELP_04254, AOPENELP_01196, AOPENELP_01463, AOPENELP_01325, AOPENELP_01464, AOPENELP_01934, AOPENELP_00641, AOPENELP_02302, AOPENELP_01933, AOPENELP_04108, AOPENELP_01287, AOPENELP_01289, AOPENELP_01291, AOPENELP_01295, AOPENELP_01294, AOPENELP_01290, AOPENELP_01286, AOPENELP_01288, AOPENELP_01293, AOPENELP_01297, AOPENELP_01077, AOPENELP_01076, AOPENELP_01075, AOPENELP_01079, AOPENELP_01078, AOPENELP_01080, AOPENELP_02395

Subsystem: Pyruvate metabolism